Pyruvate metabolism in Lacticaseibacillus rhamnosus
Subsystem of Lactobacillus rhamnosus strain GR-1 (Tjmoutinho/Lactobacillus), a genome-scale metabolic model of Lacticaseibacillus rhamnosus. It holds 10 reactions and 19 genes.
The model file names no subsystems; reactions are grouped by the subsystem or pathway that their identifiers have in BiGG, VMH, KEGG or MetaCyc, so a group may be only a fragment of its pathway.

reaction | equation | compartment | EC | gene rule | PMID
(R)-Lactate:ferricytochrome-c 2-oxidoreductase | 2 Cytochrome c3+ + D-Lactate <=> Pyruvate + 2 H+ + 2 Cytochrome c2+ | cytosol | 1.1.2.4 | 47715_._331_._peg_._1052 or 47715_._331_._peg_._198 | -
Pyruvate:oxygen 2-oxidoreductase (phosphorylating) | O2 + Phosphate + Pyruvate + H+ => CO2 + H2O2 + Acetylphosphate | cytosol | 1.2.3.3 | 47715_._331_._peg_._1070 or 47715_._331_._peg_._895 | -
(R)-Lactate:NAD+ oxidoreductase | NAD + D-Lactate <=> NADH + Pyruvate + H+ | cytosol | 1.1.1.28 | (47715_._331_._peg_._1052 or 47715_._331_._peg_._198) or (47715_._331_._peg_._1052 or 47715_._331_._peg_._198) | -
(S)-Lactate:ferricytochrome-c 2-oxidoreductase | 2 Cytochrome c3+ + L-Lactate <=> Pyruvate + 2 H+ + 2 Cytochrome c2+ | cytosol | 1.1.2.3 | 47715_._331_._peg_._1448 or 47715_._331_._peg_._2419 or 47715_._331_._peg_._2492 or 47715_._331_._peg_._2655 | -
ATP:pyruvate,phosphate phosphotransferase | ATP + Phosphate + Pyruvate <=> PPi + AMP + Phosphoenolpyruvate + 2 H+ | cytosol | 2.7.9.1 | 47715_._331_._peg_._2778 | -
Acetyl-CoA:formate C-acetyltransferase | Acetyl-CoA + Formate <=> CoA + Pyruvate | cytosol | 2.3.1.54 | 47715_._331_._peg_._2595 or 47715_._331_._peg_._2596 | -
oxaloacetate carboxy-lyase (pyruvate-forming) | Oxaloacetate + H+ => CO2 + Pyruvate | cytosol | 1.1.1.38, 1.1.1.40, 4.1.1.112 | 47715_._331_._peg_._1326 or 47715_._331_._peg_._1318 or 47715_._331_._peg_._1319 or 47715_._331_._peg_._540 | -
(S)-malate:NAD+ oxidoreductase (decarboxylating) | NAD + L-Malate => NADH + CO2 + Pyruvate | cytosol | 1.1.1.38, 1.1.1.39 | 47715_._331_._peg_._2921 | -
(S)-Malate:NADP+ oxidoreductase(oxaloacetate-decarboxylating) | NADP + L-Malate => NADPH + CO2 + Pyruvate | cytosol | 1.1.1.40 | 47715_._331_._peg_._450 | -
(S)-lactate acetaldehyde-lyase (formate-forming) | L-Lactate <=> Formate + Acetaldehyde | cytosol | 4.1.2.36 | 47715_._331_._peg_._1748 or 47715_._331_._peg_._355 | -